target_model_Cluster25_nrps_ladderane_arylpolyene (kaist-sbml/gem): Purine metabolism
Organism: an organism or community that the file does not name
7 reactions and 19 genes.

- Phosphate <-> RNA + GDP in the cytoplasm. polyribonucleotide:phosphate guanylyltransferase, encoded by SAP1_RS13205.
- Diphosphate <-> RNA + ATP in the cytoplasm. ATP:polynucleotide adenylyltransferase;, encoded by SAP1_RS35415 or SAP1_RS25640 or SAP1_RS25450 or SAP1_RS25455 or SAP1_RS02740.
- Phosphate <-> RNA + ADP in the cytoplasm. polyribonucleotide:phosphate adenylyltransferase, encoded by SAP1_RS13205.
- Diphosphate <-> RNA + GTP in the cytoplasm. GTP:RNA guanylyltransferase (DNA-directed);, encoded by SAP1_RS35415 or SAP1_RS25640 or SAP1_RS25450 or SAP1_RS25455 or SAP1_RS02740.
- Diphosphate <-> DNA + dGTP in the cytoplasm. Deoxyguanosine 5'-triphosphate:DNA deoxynucleotidyltransferase (DNA-directed), encoded by SAP1_RS33195 or SAP1_RS17455 or SAP1_RS22390 or SAP1_RS23950 or SAP1_RS32140 or SAP1_RS35140 or SAP1_RS33790 or SAP1_RS11310 or SAP1_RS31720 or SAP1_RS24025 or SAP1_RS33785 or SAP1_RS35985.
- Diphosphate <-> DNA + dATP in the cytoplasm. Deoxyadenosine 5'-triphosphate:DNA deoxynucleotidyltransferase (DNA-directed), encoded by SAP1_RS33195 or SAP1_RS17455 or SAP1_RS22390 or SAP1_RS23950 or SAP1_RS32140 or SAP1_RS35140 or SAP1_RS33790 or SAP1_RS11310 or SAP1_RS31720 or SAP1_RS24025 or SAP1_RS33785 or SAP1_RS35985.
- 2 ADP + 2 H+ <-> H2O + P(1),P(4)-bis(5'-adenosyl) tetraphosphate(4-) in the cytoplasm. P1,P4-bis(5'-adenosyl)-tetraphosphate nucleotidebisphosphohydrolase, encoded by SAP1_RS22120.

Genes: SAP1_RS13205, SAP1_RS35415, SAP1_RS25640, SAP1_RS25450, SAP1_RS25455, SAP1_RS02740, SAP1_RS33195, SAP1_RS17455, SAP1_RS22390, SAP1_RS23950, SAP1_RS32140, SAP1_RS35140, SAP1_RS33790, SAP1_RS11310, SAP1_RS31720, SAP1_RS24025, SAP1_RS33785, SAP1_RS35985, SAP1_RS22120